One subsystem of KBase model GCF_900086555.1, a genome-scale metabolic model of Neisseria weaveri: 21 reactions and 12 genes.
The model file names no subsystems; reactions are grouped by the subsystem or pathway that their identifiers have in BiGG, VMH, KEGG or MetaCyc, so a group may be only a fragment of its pathway.

1. D-glucosamine transport via PEP:Pyr PTS
   Phosphoenolpyruvate [cytosol] + GLUM [extracellular space] <-> Pyruvate [cytosol] + D-Glucosamine phosphate [cytosol]
   Genes: A8Q77_RS07025

2. D-fructose transport via PEP:Pyr PTS
   Phosphoenolpyruvate [cytosol] + D-Fructose [extracellular space] <-> Pyruvate [cytosol] + D-fructose-1-phosphate [cytosol]
   Genes: A8Q77_RS07025

3. mannitol transport via PEP:Pyr PTS
   Phosphoenolpyruvate [cytosol] + D-Mannitol [extracellular space] <-> Pyruvate [cytosol] + D-mannitol-1-phosphate [cytosol]
   Genes: A8Q77_RS07025

4. maltose transport via PEP:Pyr PTS
   Phosphoenolpyruvate [cytosol] + Maltose [extracellular space] <-> Pyruvate [cytosol] + maltose-6-phosphate [cytosol]
   Genes: A8Q77_RS07025

5. sucrose transport via PEP:Pyr PTS
   Phosphoenolpyruvate [cytosol] + Sucrose [extracellular space] <-> Pyruvate [cytosol] + 6-Phosphosucrose [cytosol]
   Genes: A8Q77_RS07025

6. Galactitol transport via PEP:Pyr PTS
   Phosphoenolpyruvate [cytosol] + Dulcose [extracellular space] <-> Pyruvate [cytosol] + Galactitol 1-phosphate [cytosol]
   Genes: A8Q77_RS07025

7. N-Acetyl-D-glucosamine transport via PEP:Pyr PTS
   Phosphoenolpyruvate [cytosol] + N-Acetyl-D-glucosamine [extracellular space] <-> Pyruvate [cytosol] + N-Acetyl-D-glucosamine 6-phosphate [cytosol]
   Genes: A8Q77_RS07025

8. arbutin transport via PEP:Pyr PTS
   Phosphoenolpyruvate [cytosol] + Ursin [extracellular space] <-> Pyruvate [cytosol] + Arbutin-6P [cytosol]
   Genes: A8Q77_RS07025

9. D-sorbitol transport via PEP:Pyr PTS
   Phosphoenolpyruvate [cytosol] + Sorbitol [extracellular space] <-> Pyruvate [cytosol] + Sorbitol 6-phosphate [cytosol]
   Genes: A8Q77_RS07025

10. D-mannose transport via PEP:Pyr PTS
   Phosphoenolpyruvate [cytosol] + D-Mannose [extracellular space] <-> Pyruvate [cytosol] + D-mannose-6-phosphate [cytosol]
   Genes: A8Q77_RS07025

11. D-glucose transport via PEP:Pyr PTS
   D-Glucose [extracellular space] + Phosphoenolpyruvate [cytosol] <-> Pyruvate [cytosol] + D-glucose-6-phosphate [cytosol]
   Genes: A8Q77_RS07025

12. trehalose transport via PEP:Pyr PTS
   Phosphoenolpyruvate [cytosol] + TRHL [extracellular space] <-> Pyruvate [cytosol] + Trehalose 6-phosphate [cytosol]
   Genes: A8Q77_RS07025

13. Na+/glutamate symport
   L-Glutamate [extracellular space] + Na+ [extracellular space] <-> L-Glutamate [cytosol] + Na+ [cytosol]
   Genes: A8Q77_RS06890

14. nonpolar-amino-acid-transporting ATPase, EC 3.6.3.22
   H2O [cytosol] + ATP [cytosol] + L-Methionine [extracellular space] -> ADP [cytosol] + Phosphate [cytosol] + L-Methionine [cytosol] + H+ [cytosol]
   Genes: A8Q77_RS06320 and A8Q77_RS06315

15. spermidine transport via ABC system, EC 3.6.3.31
   H2O [cytosol] + ATP [cytosol] + Spermidine [extracellular space] -> ADP [cytosol] + Phosphate [cytosol] + H+ [cytosol] + Spermidine [cytosol]
   Genes: A8Q77_RS01300 and A8Q77_RS01295 and A8Q77_RS01305

16. D-methionine transport via ABC system, EC 7.4.2.j
   H2O [cytosol] + ATP [cytosol] + D-Methionine [extracellular space] -> ADP [cytosol] + Phosphate [cytosol] + H+ [cytosol] + D-Methionine [cytosol]
   Genes: A8Q77_RS06320 and A8Q77_RS06315

17. putrescine transport via ABC system, EC 3.6.3.31
   H2O [cytosol] + ATP [cytosol] + Putrescine [extracellular space] -> ADP [cytosol] + Phosphate [cytosol] + H+ [cytosol] + Putrescine [cytosol]
   Genes: A8Q77_RS01295 and A8Q77_RS01305 and A8Q77_RS01300

18. D-galactose transport in via proton symport
   H+ [extracellular space] + Galactose [extracellular space] <-> H+ [cytosol] + Galactose [cytosol]
   Genes: A8Q77_RS01065

19. formate transport in via proton symport
   Formate [extracellular space] + H+ [extracellular space] <-> Formate [cytosol] + H+ [cytosol]
   Genes: A8Q77_RS01800

20. ATP phosphohydrolase (polar-amino-acid-importing), EC 3.6.3.21, 7.4.2.1
   H2O [cytosol] + ATP [cytosol] + L-Glutamine [extracellular space] -> ADP [cytosol] + Phosphate [cytosol] + L-Glutamine [cytosol] + H+ [cytosol]
   Genes: A8Q77_RS04285

21. thiamine transport via ABC system, EC 7.6.2.p
   H2O [cytosol] + ATP [cytosol] + Thiamin [extracellular space] -> ADP [cytosol] + Phosphate [cytosol] + H+ [cytosol] + Thiamin [cytosol]
   Genes: A8Q77_RS09090 and A8Q77_RS08830

Subsystem: Transport, Inner Membrane